Pathway: Aminobenzoate degradation - Archaeoglobus fulgidus DSM 4304
KEGG pathway afu00627
Organism: Archaeoglobus fulgidus DSM 4304 (Prokaryotes > Archaea > Methanobacteriota > Archaeoglobus)
Genes are placed on KEGG's reference pathway by orthology. The organism may not use every step.
Class: Metabolism > Xenobiotics biodegradation and metabolism

[Reactions]
- Anthranilate => Anthraniloyl-CoA. ATP + Anthranilate + CoA <=> AMP + Diphosphate + Anthraniloyl-CoA (R00982, EC 6.2.1.32). Catalysed by 2-aminobenzoate-CoA ligase: AF_0976.
- Benzoyl phosphate => Benzoate. Benzoyl phosphate + H2O <=> Benzoate + Orthophosphate (R01421, EC 3.6.1.7). Catalysed by acylphosphatase: AF_0818.
- Vanillate => 3,4-Dihydroxybenzoate. Vanillate + Cob(I)alamin <=> 3,4-Dihydroxybenzoate + Methylcobalamin (R07668, EC 2.1.1.382). Catalysed by methoxylated aromatic compound---corrinoid protein Co-methyltransferase: AF_0007.
- Phenol => 4-Hydroxybenzoate. 4-Hydroxybenzoate <=> Phenol + CO2 (R01238, EC 4.1.1.61). Catalysed by flavin prenyltransferase: AF_1214.
